Butanol Biosynthesis in Klebsiella pneumoniae subsp. pneumoniae MGH 78578
Subsystem of Klebsiella_pneumoniae_MGH_78578_SEED_model (yw595/SEED), a genome-scale metabolic model of Klebsiella pneumoniae subsp. pneumoniae MGH 78578. It holds 4 reactions and 8 genes.

1. (S)-3-Hydroxybutanoyl-CoA hydro-lyase (rxn02167), EC 4.2.1.17
   (S)-3-Hydroxybutyryl-CoA ⇌ H2O + Crotonyl-CoA  (cytosol)
   Genes: (peg.2734) or (peg.4373)

2. Butanoyl-CoA:(acceptor) 2,3-oxidoreductase (rxn00868), EC 1.3.1.44
   NADH + H+ + Crotonyl-CoA → NAD + Butyryl-CoA  (cytosol)
   Genes: (peg.2122) or (peg.232)

3. Acetyl-CoA:formate C-acetyltransferase (rxn00157), EC 2.3.1.54
   Acetyl-CoA + Formate ⇌ CoA + Pyruvate  (cytosol)
   Genes: (peg.2299) or (peg.873) or (peg.948)

4. (S)-3-Hydroxybutanoyl-CoA:NADP+ oxidoreductase (rxn01452), EC 1.1.1.157
   NADP + (S)-3-Hydroxybutyryl-CoA ⇌ NADPH + H+ + Acetoacetyl-CoA  (cytosol)
   Genes: peg.2070

Genes: peg.2122, peg.232, peg.2734, peg.4373, peg.2299, peg.873, peg.948, peg.2070